Cardiolipin Biosynthesis CL(16:0/20:4(5Z,8Z,11Z,14Z)/14:0/22:5(4Z,7Z,10Z,13Z,16Z)) (SMP0638246)

Organism: Rattus norvegicus
Category: Metabolite Pathway / Metabolic
Propagated by homology from SMP020738

Summary:
Cardiolipin (CL) is an important component of the inner mitochondrial membrane where it constitutes about 20% of the total lipid composition. It is essential for the optimal function of numerous enzymes that are involved in mitochondrial energy metabolism (Wikipedia). Cardiolipin biosynthesis occurs mainly in the mitochondria, but there also exists an alternative synthesis route for CDP-diacylglycerol that takes place in the endoplasmic reticulum. This second route may supplement this pathway. All membrane-localized enzymes are coloured dark green in the image. First, dihydroxyacetone phosphate (or glycerone phosphate) from glycolysis is used by the cytosolic enzyme glycerol-3-phosphate dehydrogenase [NAD(+)] to synthesize sn-glycerol 3-phosphate. Second, the mitochondrial outer membrane enzyme glycerol-3-phosphate acyltransferase esterifies an acyl-group to the sn-1 position of sn-glycerol 3-phosphate to form 1-acyl-sn-glycerol 3-phosphate (lysophosphatidic acid or LPA). Third, the enzyme 1-acyl-sn-glycerol-3-phosphate acyltransferase converts LPA into phosphatidic acid (PA or 1,2-diacyl-sn-glycerol 3-phosphate) by esterifying an acyl-group to the sn-2 position of the glycerol backbone. PA is then transferred to the inner mitochondrial membrane to continue cardiolipin synthesis. Fourth, magnesium-dependent phosphatidate cytidylyltransferase catalyzes the conversion of PA into CDP-diacylglycerol. Fifth, CDP-diacylglycerol--glycerol-3-phosphate 3-phosphatidyltransferase synthesizes phosphatidylglycerophosphate (PGP). Sixth, phosphatidylglycerophosphatase and protein-tyrosine phosphatase dephosphorylates PGP to form phosphatidylglycerol (PG). Last, cardiolipin synthase catalyzes the synthesis of cardiolipin by transferring a phosphatidyl group from a second CDP-diacylglycerol to PG. It requires a divalent metal cation cofactor.

References:
PMID 15057822, PMID 22673903, PMID 15489334, PMID 15632090